Model Exported from COBRA Toolbox (emilpaulitz/PCM): pseudo reaction
Organism: an organism or community that the file does not name
20 reactions.

1. PigmentPool (biomass)
   0.1305 beta-Carotene + [PR010401] Chlorophyll_a + 0.3212 [PR010401] Chlorophyll_b + 0.1 (3Z)-Phytochromobilin + 0.0112 Zeaxanthin + 0.0112 Antheraxanthin + 0.1497 Lutein + 0.0596 neoxanthin + 0.0112 Violaxanthin + 0.1 epsilon-Carotene + 0.1 7,8-Dihydro-beta-carotene -> Pigments  (chloroplast)

2. BiomassRxn (biomass)
   5 H2O, water + 10 Adenosine 5-triphosphate + 6 NADPH + 2.5 O2, oxygen + Glucose + 5 H+, proton + Lipid + NAD+ + Nucleotides lump metabolite + Secondary metabolites and precursors prod. in chloroplast + Pigments + Proteins + Starch, X+5 glucose units -> 5 NADP+ + 10 Adenosine 5-diphosphate + 10 Orthophosphate  (chloroplast)

3. ProteinPool (biomass)
   0.301 L-Alanyl-tRNA + 0.225 L-Lysyl-tRNA + 0.377 L-Leucyl-tRNA + 0.262 L-Arginyl-tRNA(Arg) + 0.147 Glutaminyl-tRNA + 0.267 Glycyl-tRNA(Gly) + 0.094 L-Methionyl-tRNA + 0.341 L-Seryl-tRNA(Ser) + 0.257 L-Valyl-tRNA(Val) + 0.122 L-Prolyl-tRNA(Pro) + 0.105 L-Tyrosyl-tRNA(Tyr) + 0.209 L-Aspartyl-tRNA(Asp) + 0.252 L-Glutamyl-tRNA(Glu) + 0.094 L-Histidyl-tRNA(His) + 0.192 L-Threonyl-tRNA(Thr) + 0.073 L-Cysteinyl-tRNA(Cys) + 0.194 L-Isoleucyl-tRNA(Ile) + 0.162 L-Asparaginyl-tRNA(Asn) + 0.156 L-Phenylalanyl-tRNA(Phe) + 0.502 L-Tryptophanyl-tRNA(Trp) -> 0.105 tRNA(Tyr) + 0.301 tRNA(Ala) + 0.262 tRNA(Arg) + 0.162 tRNA(Asn) + 0.209 tRNA(Asp) + 0.073 tRNA(Cys) + 0.147 tRNA(Gln) + 0.267 tRNA(Gly) + 0.094 tRNA(His) + 0.194 tRNA(Ile) + 0.377 tRNA(Leu) + 0.225 tRNA(Lys) + 0.094 tRNA(Met) + 0.156 tRNA(Phe) + 0.122 tRNA(Pro) + 0.341 tRNA(Ser) + 0.192 tRNA(Thr) + 0.502 tRNA(Trp) + 0.257 tRNA(Val) + Proteins + 0.252 tRNA(Glu)  (chloroplast)

4. ATP pyrophosphohydrolase, EC 3.1.4.1, 3.6.1.8, 3.6.1.9
   H2O, water + Adenosine 5-triphosphate + 0.448082 prot_standard -> Adenosine 5-monophosphate + Diphosphate, Pyrophosphate + H+, proton  (chloroplast)

5. NADPH:NAD+ oxidoreductase, EC 1.6.1.1, 1.6.1.2, 1.6.1.3
   NADPH + NAD+ + 0.448082 prot_standard -> NADH + NADP+  (chloroplast)

6. NADPH:NAD+ oxidoreductase (reversible), EC 1.6.1.1, 1.6.1.2, 1.6.1.3
   NADH + NADP+ + 0.448082 prot_standard -> NADPH + NAD+  (chloroplast)

7. Convert general glucose to alpha-glucose
   Glucose + 0.448082 prot_standard -> alpha-D-Glucose  (chloroplast)

8. Convert general glucose to beta-glucose
   Glucose + 0.448082 prot_standard -> beta-D-Glucose  (chloroplast)

9. Pool for B6 vitamers
   Pyridoxal phosphate + Pyridoxal + Pyridoxine + Pyridoxamine + Pyridoxine phosphate + Pyridoxamine phosphate -> B6 vitamers  (chloroplast)

10. Pool for B6 vitamers (reversible)
   B6 vitamers -> Pyridoxal phosphate + Pyridoxal + Pyridoxine + Pyridoxamine + Pyridoxine phosphate + Pyridoxamine phosphate  (chloroplast)

11. precursorPool (biomass)
   B6 vitamers [chloroplast] + 0.1 FAD; Flavin adenine dinucleotide [chloroplast] + 0.1 Glutathione [chloroplast] + 0.1 FMN; Riboflavin-5-phosphate [chloroplast] + 0.1 5,6,7,8-Tetrahydrofolate [chloroplast] + 0.1 Riboflavin [cytosol] + 0.1 Geranyl_diphosphate [chloroplast] + 0.1 Geranylgeranyl_diphosphate [chloroplast] + 0.1 4-Aminobenzoate; p-ABA [cytosol] + 0.1 Isochorismate [cytosol] + 0.1 Thiamin monophosphate [chloroplast] + 0.1 Phylloquinone [chloroplast] + 0.1 alpha-Tocopherol [cytosol] + 0.1 Tetrahydropteroyltri-L-glutamate [chloroplast] + 0.1 S-Sulfo-L-cysteine [chloroplast] + 0.1 ent-Kaurene [cytosol] + 0.1 Strigol [cytosol] + 0.1 Plastoquinone-9 [chloroplast] + 0.1 Xanthoxin [cytosol] + 0.1 trans-Zeatin riboside [cytosol] + 0.1 Isoprene [chloroplast] + 0.1 Melatonin precursor export pseudo metabolite [chloroplast] -> Secondary metabolites and precursors prod. in chloroplast [chloroplast]

12. precursorPool (biomass) (reversible)
   Secondary metabolites and precursors prod. in chloroplast [chloroplast] -> B6 vitamers [chloroplast] + 0.1 FAD; Flavin adenine dinucleotide [chloroplast] + 0.1 Glutathione [chloroplast] + 0.1 FMN; Riboflavin-5-phosphate [chloroplast] + 0.1 5,6,7,8-Tetrahydrofolate [chloroplast] + 0.1 Riboflavin [cytosol] + 0.1 Geranyl_diphosphate [chloroplast] + 0.1 Geranylgeranyl_diphosphate [chloroplast] + 0.1 4-Aminobenzoate; p-ABA [cytosol] + 0.1 Isochorismate [cytosol] + 0.1 Thiamin monophosphate [chloroplast] + 0.1 Phylloquinone [chloroplast] + 0.1 alpha-Tocopherol [cytosol] + 0.1 Tetrahydropteroyltri-L-glutamate [chloroplast] + 0.1 S-Sulfo-L-cysteine [chloroplast] + 0.1 ent-Kaurene [cytosol] + 0.1 Strigol [cytosol] + 0.1 Plastoquinone-9 [chloroplast] + 0.1 Xanthoxin [cytosol] + 0.1 trans-Zeatin riboside [cytosol] + 0.1 Isoprene [chloroplast] + 0.1 Melatonin precursor export pseudo metabolite [chloroplast]

13. nucelotidePool (biomass)
   0.31 dATP + 0.18 dGTP + 0.19 dCTP + 0.16 dTTP + 0.16 dUTP -> Nucleotides lump metabolite  (chloroplast)

14. nucelotidePool (biomass) (reversible)
   Nucleotides lump metabolite -> 0.31 dATP + 0.18 dGTP + 0.19 dCTP + 0.16 dTTP + 0.16 dUTP  (chloroplast)

15. Magnesium Exchange
   Magnesium_cation [cytosol] -> Magnesium_cation [chloroplast]

16. Magnesium Exchange (reversible)
   Magnesium_cation [chloroplast] -> Magnesium_cation [cytosol]

Boundary reactions, chloroplast, leaves the system: H2O, water; H+, proton; beta-Ionone; (2E,4E,6E)-7-Hydroxy-4-methylhepta-2,4,6-trienal.